One subsystem of Model Exported from COBRA Toolbox (emilpaulitz/PCM), a genome-scale metabolic model of an organism or community that the file does not name: 28 reactions and 17 genes.

reaction | equation | compartment | EC | gene rule | PMID
Pyr kinase | Adenosine 5-diphosphate + Phosphoenolpyruvate + H+, proton => Adenosine 5-triphosphate + Pyruvate | chloroplast | 2.7.1.40 | ATTul_0_1G39020 and ATTul_0_3G32060 | -
ATP:pyruvate,water phosphotransferase | H2O, water + Adenosine 5-triphosphate + Pyruvate => Adenosine 5-monophosphate + Orthophosphate + Phosphoenolpyruvate + 2 H+, proton | chloroplast | - | - | -
Pyr kinase | Adenosine 5-diphosphate + Phosphoenolpyruvate + H+, proton => Adenosine 5-triphosphate + Pyruvate | chloroplast | 2.7.1.40 | ATTul_0_3G32060 and ATTul_0_5G51470 | -
ATP:D-fructose-6-phosphate 1-phosphotransferase | Adenosine 5-triphosphate + H+, proton + D-Fructose 6-phosphate => Adenosine 5-diphosphate + Fructose 1,6-bisphosphate | chloroplast | 2.7.1.11 | ATTul_0_2G22310 | -
ATP:3-phospho-D-glycerate 1-phosphotransferase (reversible) | Adenosine 5-diphosphate + 3-Phospho-D-glyceroyl phosphate => Adenosine 5-triphosphate + 3-Phosphoglycerate | chloroplast | 2.7.2.3 | ATTul_0_1G51580 | -
ATP:D-fructose-6-phosphate 1-phosphotransferase | Adenosine 5-triphosphate + H+, proton + D-Fructose 6-phosphate => Adenosine 5-diphosphate + Fructose 1,6-bisphosphate | chloroplast | 2.7.1.11 | ATTul_0_5G59900 | -
ATP:3-phospho-D-glycerate 1-phosphotransferase (reversible) | Adenosine 5-diphosphate + 3-Phospho-D-glyceroyl phosphate => Adenosine 5-triphosphate + 3-Phosphoglycerate | chloroplast | 2.7.2.3 | ATTul_0_3G21570 | -
ATP:3-phospho-D-glycerate 1-phosphotransferase | Adenosine 5-triphosphate + 3-Phosphoglycerate => Adenosine 5-diphosphate + 3-Phospho-D-glyceroyl phosphate | chloroplast | 2.7.2.3 | ATTul_0_1G51580 | -
D-glyceraldehyde-3-phosphate:NAD+ oxidoreductase (phosphorylating) (reversible) | NADH + H+, proton + 3-Phospho-D-glyceroyl phosphate => Orthophosphate + Glyceraldehyde 3-phosphate + NAD+ | chloroplast | 1.2.1.12 | ATTul_0_1G25090 | -
D-glyceraldehyde-3-phosphate aldose-ketose-isomerase | Glyceraldehyde 3-phosphate => glycerone phosphate | chloroplast | 5.3.1.1 | ATTul_0_2G21180 | -
D-glyceraldehyde-3-phosphate aldose-ketose-isomerase (reversible) | glycerone phosphate => Glyceraldehyde 3-phosphate | chloroplast | 5.3.1.1 | ATTul_0_2G21180 | -
D-glyceraldehyde-3-phosphate:NAD+ oxidoreductase (phosphorylating) | Orthophosphate + Glyceraldehyde 3-phosphate + NAD+ => NADH + H+, proton + 3-Phospho-D-glyceroyl phosphate | chloroplast | 1.2.1.12 | ATTul_0_1G25090 | -
D-glyceraldehyde-3-phosphate:NAD+ oxidoreductase (phosphorylating) (reversible) | NADH + H+, proton + 3-Phospho-D-glyceroyl phosphate => Orthophosphate + Glyceraldehyde 3-phosphate + NAD+ | chloroplast | 1.2.1.12 | ATTul_0_1G71750 | -
D-glyceraldehyde-3-phosphate:NAD+ oxidoreductase (phosphorylating) | Orthophosphate + Glyceraldehyde 3-phosphate + NAD+ => NADH + H+, proton + 3-Phospho-D-glyceroyl phosphate | chloroplast | 1.2.1.12 | ATTul_0_1G71750 | -
D-fructose-1,6-bisphosphate D-glyceraldehyde-3-phosphate-lyase (glycerone-phosphate-forming) (reversible) | 4 H+, proton + glycerone phosphate + Glyceraldehyde 3-phosphate => Fructose 1,6-bisphosphate | chloroplast | 4.1.2.13 | ATTul_0_2G10320 | -
D-Fructose-1,6-bisphosphate 1-phosphohydrolase | H2O, water + Fructose 1,6-bisphosphate => Orthophosphate + 2 H+, proton + D-Fructose 6-phosphate | chloroplast | 3.1.3.11 | ATTul_0_3G49050 | -
D-fructose-1,6-bisphosphate D-glyceraldehyde-3-phosphate-lyase (glycerone-phosphate-forming) (reversible) | 4 H+, proton + glycerone phosphate + Glyceraldehyde 3-phosphate => Fructose 1,6-bisphosphate | chloroplast | 4.1.2.13 | ATTul_0_2G21350 | -
D-fructose-1,6-bisphosphate D-glyceraldehyde-3-phosphate-lyase (glycerone-phosphate-forming) | Fructose 1,6-bisphosphate => 4 H+, proton + glycerone phosphate + Glyceraldehyde 3-phosphate | chloroplast | 4.1.2.13 | ATTul_0_2G10320 | -
D-fructose-1,6-bisphosphate D-glyceraldehyde-3-phosphate-lyase (glycerone-phosphate-forming) (reversible) | 4 H+, proton + glycerone phosphate + Glyceraldehyde 3-phosphate => Fructose 1,6-bisphosphate | chloroplast | 4.1.2.13 | ATTul_0_4G46450 | -
D-fructose-1,6-bisphosphate D-glyceraldehyde-3-phosphate-lyase (glycerone-phosphate-forming) | Fructose 1,6-bisphosphate => 4 H+, proton + glycerone phosphate + Glyceraldehyde 3-phosphate | chloroplast | 4.1.2.13 | ATTul_0_2G21350 | -
D-fructose-1,6-bisphosphate D-glyceraldehyde-3-phosphate-lyase (glycerone-phosphate-forming) | Fructose 1,6-bisphosphate => 4 H+, proton + glycerone phosphate + Glyceraldehyde 3-phosphate | chloroplast | 4.1.2.13 | ATTul_0_4G46450 | -
ATP:3-phospho-D-glycerate 1-phosphotransferase | Adenosine 5-triphosphate + 3-Phosphoglycerate => Adenosine 5-diphosphate + 3-Phospho-D-glyceroyl phosphate | chloroplast | 2.7.2.3 | ATTul_0_3G21570 | -
D-phosphoglycerate 2,3-phosphomutase (reversible) | 3-Phosphoglycerate => 2-Phosphoglycerate | chloroplast | 5.4.2.11 | ATTul_0_1G30610 | -
2-phospho-D-glycerate hydro-lyase (phosphoenolpyruvate-forming) | 2-Phosphoglycerate => H2O, water + Phosphoenolpyruvate | chloroplast | 4.2.1.11 | ATTul_0_1G66540 | -
2-phospho-D-glycerate hydro-lyase (phosphoenolpyruvate-forming) (reversible) | H2O, water + Phosphoenolpyruvate => 2-Phosphoglycerate | chloroplast | 4.2.1.11 | ATTul_0_1G66540 | -
D-phosphoglycerate 2,3-phosphomutase | 2-Phosphoglycerate => 3-Phosphoglycerate | chloroplast | 5.4.2.11 | ATTul_0_1G30610 | -
D-phosphoglycerate 2,3-phosphomutase (reversible) | 3-Phosphoglycerate => 2-Phosphoglycerate | chloroplast | 5.4.2.11 | ATTul_0_1G70340 | -
D-phosphoglycerate 2,3-phosphomutase | 2-Phosphoglycerate => 3-Phosphoglycerate | chloroplast | 5.4.2.11 | ATTul_0_1G70340 | -

Subsystem: MetaCyc:glycolysis II (from fructose 6-phosphate)